De Novo Triacylglycerol Biosynthesis TG(20:3(5Z,8Z,11Z)/14:1(9Z)/18:3(6Z,9Z,12Z)) (SMP0155700)

Organism: Bos taurus
Category: Metabolite Pathway / Metabolic
Propagated by homology from SMP0023103

Reactions among these elements
1. Dihydroxyacetone phosphate + NADH => Glycerol 3-phosphate + NAD; catalysed by Glycerol-3-phosphate dehydrogenase [NAD(+)], cytoplasmic (GPD1)
2. Meadoyl-CoA + Glycerol 3-phosphate => Coenzyme A + LysoPA(20:3(5Z,8Z,11Z)/0:0); catalysed by Glycerol-3-phosphate acyltransferase (GNPAT)
3. LysoPA(20:3(5Z,8Z,11Z)/0:0) + Myristoleoyl-CoA => Coenzyme A + PA(20:3(5Z,8Z,11Z)/14:1(9Z)); catalysed by 1-Acyl-sn-glycerol-3-phosphate acyltransferase
4. PA(20:3(5Z,8Z,11Z)/14:1(9Z)) + Water => DG(20:3(5Z,8Z,11Z)/14:1(9Z)/0:0) + Phosphate; catalysed by Phosphatidate phosphatase
5. DG(20:3(5Z,8Z,11Z)/14:1(9Z)/0:0) + γ-Linolenoyl-CoA => TG(20:3(5Z,8Z,11Z)/14:1(9Z)/18:3(6Z,9Z,12Z)) + Coenzyme A; catalysed by Diacylglycerol O-acyltransferase

Proteins
Glycerol-3-phosphate dehydrogenase [NAD(+)], cytoplasmic (GPD1, Q5EA88)

Metabolites
Coenzyme A; DG(20:3(5Z,8Z,11Z)/14:1(9Z)/0:0); Dihydroxyacetone phosphate; Glycerol 3-phosphate; Hydrogen Ion; LysoPA(20:3(5Z,8Z,11Z)/0:0); Meadoyl-CoA; Myristoleoyl-CoA; NAD; NADH; PA(20:3(5Z,8Z,11Z)/14:1(9Z)); Phosphate; TG(20:3(5Z,8Z,11Z)/14:1(9Z)/18:3(6Z,9Z,12Z)); Water; γ-Linolenoyl-CoA

Summary
A triglyceride (TG, triacylglycerol, TAG, or triacylglyceride) is an ester derived from glycerol and three fatty acids. Triglycerides are the main constituents of body fat in humans and other animals, as well as vegetable fat. They are also present in the blood to enable the bidirectional transference of adipose fat and blood glucose from the liver, and are a major component of human skin oils. (Wikipedia) De novo biosynthesis of triglycerides is also known as the phosphatidic acid pathway, and it is mainly associated with the liver and adipose tissue. All membrane-localized enzymes are coloured dark green in the image. First, dihydroxyacetone phosphate (or glycerone phosphate) from glycolysis is used by the cytosolic enzyme glycerol-3-phosphate dehydrogenase [NAD(+)] to synthesize sn-glycerol 3-phosphate. Second, the mitochondrial outer membrane enzyme glycerol-3-phosphate acyltransferase esterifies an acyl-group to the sn-1 position of sn-glycerol 3-phosphate to form 1-acyl-sn-glycerol 3-phosphate (lysophosphatidic acid or LPA). The next three steps are localized to the endoplasmic reticulum membrane. The enzyme 1-acyl-sn-glycerol-3-phosphate acyltransferase converts LPA into phosphatidic acid (1,2-diacyl-sn-glycerol 3-phosphate) by esterifying an acyl-group to the sn-2 position of the glycerol backbone. Next, magnesium-dependent phosphatidate phosphatase catalyzes the conversion of phosphatidic acid into diacylglycerol. Last, the enzyme diacylglycerol O-acyltransferase synthesizes triacylglycerol from diacylglycerol and a fatty acyl-CoA.

References
PMID 16305752, PMID 16276094, PMID 11860120, PMID 19393038, PMID 11827942, PMID 12077321